Fatty acid synthesis in Atopobium rimae ATCC 49626
Subsystem of AGORA 1.03 Atopobium rimae ATCC 49626, a genome-scale metabolic model of Atopobium rimae ATCC 49626. It holds 108 reactions and 2 genes.

1. 3-hydroxyacyl-[acyl-carrier-protein] dehydratase (n-C12:1), EC 4.2.1.61
   (R)-3-hydroxy-cis-dodec-5-enoyl-[acyl-carrier protein] -> H2O + trans-3-cis-5-dodecenoyl-[acyl-carrier protein]  (cytosol)

2. enoyl-[acyl-carrier-protein] reductase (NADH) (n-C12:1), EC 1.3.1.9
   H+ + NADH + trans-3-cis-5-dodecenoyl-[acyl-carrier protein] -> cis-dodec-5-enoyl-[acyl-carrier protein] (n-C12:1) + NAD+  (cytosol)

3. 3-oxoacyl-[acyl-carrier-protein] synthase (n-C14:1), EC 2.3.1.41
   cis-dodec-5-enoyl-[acyl-carrier protein] (n-C12:1) + H+ + Malonyl-[acyl-carrier protein] -> 3-oxo-cis-myristol-7-eoyl-[acyl-carrier protein] + acyl carrier protein + CO2  (cytosol)

4. acyl-[acyl-carrier-protein] synthetase  (n-C18:0), EC 6.2.1.20
   acyl carrier protein + ATP + octadecanoate (n-C18:0) -> AMP + Octadecanoyl-ACP (n-C18:0ACP) + Diphosphate  (cytosol)

5. Fatty acid biosynthesis (n-C18:0), reversed
   7 acyl carrier protein + 7 CO2 + 8 H2O + 16 NADP+ + Octadecanoyl-ACP (n-C18:0ACP) -> Acetoacetyl-ACP + 23 H+ + 7 Malonyl-[acyl-carrier protein] + 16 NADPH  (cytosol)
   Genes: unknown gene

6. 3-oxoacyl-[acyl-carrier-protein] reductase (n-C4:0), EC 1.1.1.100
   Acetoacetyl-ACP + H+ + NADPH <-> (3R)-3-Hydroxyacyl-[acyl-carrier protein] + NADP+  (cytosol)
   Genes: g.2245.peg.1004

7. 3-hydroxyacyl-[acyl-carrier-protein] dehydratase (n-C4:0), EC 4.2.1.58
   (3R)-3-Hydroxyacyl-[acyl-carrier protein] -> But-2-enoyl-[acyl-carrier protein] + H2O  (cytosol)

8. enoyl-[acyl-carrier-protein] reductase (NADH) (n-C4:0), EC 2.3.1.-
   But-2-enoyl-[acyl-carrier protein] + H+ + NADH -> Butyryl-ACP (n-C4:0ACP) + NAD+  (cytosol)

9. 3-oxoacyl-[acyl-carrier-protein] synthase (n-C6:0), EC 2.3.1.86
   Butyryl-ACP (n-C4:0ACP) + H+ + Malonyl-[acyl-carrier protein] -> 3-Oxohexanoyl-[acyl-carrier protein] + acyl carrier protein + CO2  (cytosol)

10. 3-oxoacyl-[acyl-carrier-protein] reductase (n-C6:0), EC 1.1.1.100, 2.3.1.-, 2.3.1.85
   3-Oxohexanoyl-[acyl-carrier protein] + H+ + NADPH <-> (R)-3-Hydroxyhexanoyl-[acyl-carrier protein] + NADP+  (cytosol)
   Genes: g.2245.peg.1004

11. 3-hydroxyacyl-[acyl-carrier-protein] dehydratase (n-C6:0), EC 2.3.1.-, 2.3.1.85, 2.3.1.86
   (R)-3-Hydroxyhexanoyl-[acyl-carrier protein] -> H2O + trans-Hex-2-enoyl-[acyl-carrier protein]  (cytosol)

12. enoyl-[acyl-carrier-protein] reductase (NADH) (n-C6:0), EC 2.3.1.-
   H+ + NADH + trans-Hex-2-enoyl-[acyl-carrier protein] -> Hexanoyl-ACP (n-C6:0ACP) + NAD+  (cytosol)

13. 3-oxoacyl-[acyl-carrier-protein] synthase (n-C8:0), EC 2.3.1.86
   H+ + Hexanoyl-ACP (n-C6:0ACP) + Malonyl-[acyl-carrier protein] -> 3-Oxooctanoyl-[acyl-carrier protein] + acyl carrier protein + CO2  (cytosol)

14. 3-oxoacyl-[acyl-carrier-protein] reductase (n-C8:0), EC 1.1.1.100, 2.3.1.-, 2.3.1.85
   3-Oxooctanoyl-[acyl-carrier protein] + H+ + NADPH <-> (R)-3-Hydroxyoctanoyl-[acyl-carrier protein] + NADP+  (cytosol)
   Genes: g.2245.peg.1004

15. 3-hydroxyacyl-[acyl-carrier-protein] dehydratase (n-C8:0), EC 2.3.1.-, 2.3.1.85, 2.3.1.86
   (R)-3-Hydroxyoctanoyl-[acyl-carrier protein] -> H2O + trans-Oct-2-enoyl-[acyl-carrier protein]  (cytosol)

16. enoyl-[acyl-carrier-protein] reductase (NADH) (n-C8:0), EC 2.3.1.-
   H+ + NADH + trans-Oct-2-enoyl-[acyl-carrier protein] -> NAD+ + Octanoyl-ACP (n-C8:0ACP)  (cytosol)

17. 3-oxoacyl-[acyl-carrier-protein] synthase (n-C10:0), EC 2.3.1.86
   H+ + Malonyl-[acyl-carrier protein] + Octanoyl-ACP (n-C8:0ACP) -> 3-Oxodecanoyl-[acyl-carrier protein] + acyl carrier protein + CO2  (cytosol)

18. 3-oxoacyl-[acyl-carrier-protein] reductase (n-C10:0), EC 1.1.1.100, 2.3.1.-, 2.3.1.85
   3-Oxodecanoyl-[acyl-carrier protein] + H+ + NADPH <-> (R)-3-Hydroxydecanoyl-[acyl-carrier protein] + NADP+  (cytosol)
   Genes: g.2245.peg.1004

19. 3-hydroxyacyl-[acyl-carrier-protein] dehydratase (n-C10:0), EC 2.3.1.-, 2.3.1.85, 2.3.1.86
   (R)-3-Hydroxydecanoyl-[acyl-carrier protein] -> H2O + trans-Dec-2-enoyl-[acyl-carrier protein]  (cytosol)

20. enoyl-[acyl-carrier-protein] reductase (NADH) (n-C10:0), EC 2.3.1.-
   H+ + NADH + trans-Dec-2-enoyl-[acyl-carrier protein] -> Decanoyl-ACP (n-C10:0ACP) + NAD+  (cytosol)

21. 3-oxoacyl-[acyl-carrier-protein] synthase (n-C12:0), EC 2.3.1.86
   Decanoyl-ACP (n-C10:0ACP) + H+ + Malonyl-[acyl-carrier protein] -> 3-Oxododecanoyl-[acyl-carrier protein] + acyl carrier protein + CO2  (cytosol)

22. 3-oxoacyl-[acyl-carrier-protein] reductase (n-C12:0), EC 1.1.1.100, 2.3.1.-, 2.3.1.85
   3-Oxododecanoyl-[acyl-carrier protein] + H+ + NADPH <-> (R)-3-Hydroxydodecanoyl-[acyl-carrier protein] + NADP+  (cytosol)
   Genes: g.2245.peg.1004

23. 3-hydroxyacyl-[acyl-carrier-protein] dehydratase (n-C12:0), EC 2.3.1.-, 2.3.1.85, 2.3.1.86
   (R)-3-Hydroxydodecanoyl-[acyl-carrier protein] -> H2O + trans-Dodec-2-enoyl-[acyl-carrier protein]  (cytosol)

24. enoyl-[acyl-carrier-protein] reductase (NADH) (n-C12:0), EC 2.3.1.-
   H+ + NADH + trans-Dodec-2-enoyl-[acyl-carrier protein] -> Dodecanoyl-ACP (n-C12:0ACP) + NAD+  (cytosol)

25. 3-oxoacyl-[acyl-carrier-protein] synthase (n-C14:0), EC 2.3.1.86
   Dodecanoyl-ACP (n-C12:0ACP) + H+ + Malonyl-[acyl-carrier protein] -> 3-Oxotetradecanoyl-[acyl-carrier protein] + acyl carrier protein + CO2  (cytosol)
   Genes: unknown gene

26. 3-oxoacyl-[acyl-carrier-protein] reductase (n-C14:0), EC 1.1.1.100, 2.3.1.-, 2.3.1.85
   3-Oxotetradecanoyl-[acyl-carrier protein] + H+ + NADPH <-> (R)-3-Hydroxytetradecanoyl-[acyl-carrier protein] + NADP+  (cytosol)
   Genes: g.2245.peg.1004

27. 3-hydroxyacyl-[acyl-carrier-protein] dehydratase (n-C14:0), EC 2.3.1.-, 2.3.1.85, 2.3.1.86
   (R)-3-Hydroxytetradecanoyl-[acyl-carrier protein] -> H2O + trans-Tetradec-2-enoyl-[acyl-carrier protein]  (cytosol)

28. enoyl-[acyl-carrier-protein] reductase (NADH) (n-C14:0), EC 2.3.1.-
   H+ + NADH + trans-Tetradec-2-enoyl-[acyl-carrier protein] -> Myristoyl-ACP (n-C14:0ACP) + NAD+  (cytosol)

29. 3-oxoacyl-[acyl-carrier-protein] synthase (n-C16:0), EC 2.3.1.86
   H+ + Malonyl-[acyl-carrier protein] + Myristoyl-ACP (n-C14:0ACP) -> 3-Oxohexadecanoyl-[acyl-carrier protein] + acyl carrier protein + CO2  (cytosol)

30. 3-oxoacyl-[acyl-carrier-protein] reductase (n-C16:0), EC 1.1.1.100, 2.3.1.-, 2.3.1.85
   3-Oxohexadecanoyl-[acyl-carrier protein] + H+ + NADPH <-> R-3-hydroxypalmitoyl-[acyl-carrier protein] + NADP+  (cytosol)
   Genes: g.2245.peg.1004

31. 3-hydroxyacyl-[acyl-carrier-protein] dehydratase (n-C16:0), EC 2.3.1.-, 2.3.1.85, 2.3.1.86
   R-3-hydroxypalmitoyl-[acyl-carrier protein] -> H2O + trans-Hexadec-2-enoyl-[acyl-carrier protein]  (cytosol)

32. enoyl-[acyl-carrier-protein] reductase (NADH) (n-C16:0), EC 1.3.1.9
   H+ + NADH + trans-Hexadec-2-enoyl-[acyl-carrier protein] -> NAD+ + Palmitoyl-ACP (n-C16:0ACP)  (cytosol)

33. 3-oxoacyl-[acyl-carrier-protein] synthase (n-C18:0), EC 2.3.1.41
   H+ + Malonyl-[acyl-carrier protein] + Palmitoyl-ACP (n-C16:0ACP) -> 3-Oxooctadecanoyl-[acyl-carrier protein] + acyl carrier protein + CO2  (cytosol)

34. 3-oxoacyl-[acyl-carrier-protein] reductase (n-C18:0), EC 1.1.1.100
   3-Oxooctadecanoyl-[acyl-carrier protein] + H+ + NADPH <-> (R)-3-Hydroxyoctadecanoyl-[acyl-carrier protein] + NADP+  (cytosol)
   Genes: g.2245.peg.1004

35. 3-hydroxyacyl-[acyl-carrier-protein] dehydratase (n-C18:0), EC 2.3.1.-, 4.2.1.-, 4.2.1.61
   (R)-3-Hydroxyoctadecanoyl-[acyl-carrier protein] -> H2O + trans-octadec-2-enoyl-[acyl-carrier protein]  (cytosol)

36. enoyl-[acyl-carrier-protein] reductase (NADH) (n-C18:0), EC 1.3.1.9
   H+ + NADH + trans-octadec-2-enoyl-[acyl-carrier protein] -> NAD+ + Octadecanoyl-ACP (n-C18:0ACP)  (cytosol)

37. 10-methyl-dodecanoyl-ACPmalonyl-[acyl-carrier-protein] C-acyltransferase (decarboxylating)
   10-methyl-dodecanoyl-ACP + H+ + Malonyl-[acyl-carrier protein] -> 12-methyl-3-oxo-tetra-decanoyl-ACP + acyl carrier protein + CO2  (cytosol)
   Genes: unknown gene

38. 12-methyl-3-oxo-tetra-decanoyl-ACPNADP+ oxidoreductase
   12-methyl-3-oxo-tetra-decanoyl-ACP + H+ + NADPH <-> 12-methyl-3-hydroxy-tetra-decanoyl-ACP + NADP+  (cytosol)
   Genes: g.2245.peg.1004

39. 12-methyl-3-hydroxy-tetra-decanoyl-ACP hydro-lyase
   12-methyl-3-hydroxy-tetra-decanoyl-ACP -> 12-methyl-trans-tetra-dec-2-enoyl-ACP + H2O  (cytosol)
   Genes: unknown gene

40. 12-methyl-trans-tetra-dec-2-enoyl-ACPNAD+ oxidoreductase (A-specific)
   12-methyl-trans-tetra-dec-2-enoyl-ACP + H+ + NADH -> 12-methyl-tetra-decanoyl-ACP + NAD+  (cytosol)
   Genes: unknown gene

41. 12-methyl-tetra-decanoyl-ACPmalonyl-[acyl-carrier-protein] C-acyltransferase (decarboxylating)
   12-methyl-tetra-decanoyl-ACP + H+ + Malonyl-[acyl-carrier protein] -> 14-methyl-3-oxo-hexa-decanoyl-ACP + acyl carrier protein + CO2  (cytosol)
   Genes: unknown gene

42. 14-methyl-3-oxo-hexa-decanoyl-ACPNADP+ oxidoreductase
   14-methyl-3-oxo-hexa-decanoyl-ACP + H+ + NADPH <-> 14-methyl-3-hydroxy-hexa-decanoyl-ACP + NADP+  (cytosol)
   Genes: g.2245.peg.1004

43. 14-methyl-3-hydroxy-hexa-decanoyl-ACP hydro-lyase
   14-methyl-3-hydroxy-hexa-decanoyl-ACP -> 14-methyl-trans-hexa-dec-2-enoyl-ACP + H2O  (cytosol)
   Genes: unknown gene

44. 14mtpalm2eACP[c][e]:nad[c]P+ oxidoreductase (A-specific)
   14-methyl-trans-hexa-dec-2-enoyl-ACP + H+ + NADPH -> 14-methyl-hexa-decanoyl-ACP + NADP+  (cytosol)
   Genes: unknown gene

45. 11-methyl-dodecanoyl-ACPmalonyl-[acyl-carrier-protein] C-acyltransferase (decarboxylating)
   11-methyl-dodecanoyl-ACP + H+ + Malonyl-[acyl-carrier protein] -> 13-methyl-3-oxo-tetra-decanoyl-ACP + acyl carrier protein + CO2  (cytosol)
   Genes: unknown gene

46. 13-methyl-3-oxo-tetra-decanoyl-ACPNADP+ oxidoreductase
   13-methyl-3-oxo-tetra-decanoyl-ACP + H+ + NADPH <-> 13-methyl-3-hydroxy-tetra-decanoyl-ACP + NADP+  (cytosol)
   Genes: g.2245.peg.1004

47. 13-methyl-3-hydroxy-tetra-decanoyl-ACP hydro-lyase
   13-methyl-3-hydroxy-tetra-decanoyl-ACP -> 13-methyl-trans-tetra-dec-2-enoyl-ACP + H2O  (cytosol)
   Genes: unknown gene

48. 13-methyl-trans-tetra-dec-2-enoyl-ACPNAD+ oxidoreductase (A-specific)
   13-methyl-trans-tetra-dec-2-enoyl-ACP + H+ + NADH -> 13-methyl-tetra-decanoyl-ACP + NAD+  (cytosol)
   Genes: unknown gene

49. 13-methyl-tetra-decanoyl-ACPmalonyl-[acyl-carrier-protein] C-acyltransferase (decarboxylating)
   13-methyl-tetra-decanoyl-ACP + H+ + Malonyl-[acyl-carrier protein] -> 15-methyl-3-oxo-hexa-decanoyl-ACP + acyl carrier protein + CO2  (cytosol)
   Genes: unknown gene

50. 15-methyl-3-oxo-hexa-decanoyl-ACPNADP+ oxidoreductase
   15-methyl-3-oxo-hexa-decanoyl-ACP + H+ + NADPH <-> 15-methyl-3-hydroxy-hexa-decanoyl-ACP + NADP+  (cytosol)
   Genes: g.2245.peg.1004

51. 15-methyl-3-hydroxy-hexa-decanoyl-ACP hydro-lyase
   15-methyl-3-hydroxy-hexa-decanoyl-ACP -> 15-methyl-trans-hexa-dec-2-enoyl-ACP + H2O  (cytosol)
   Genes: unknown gene

52. 15mtpalm2eACP[c][e]:nad[c]P+ oxidoreductase (A-specific)
   15-methyl-trans-hexa-dec-2-enoyl-ACP + H+ + NADPH -> 15-methyl-hexa-decanoyl-ACP + NADP+  (cytosol)
   Genes: unknown gene

53. 3-oxoacyl-[acyl-carrier-protein] synthase (n-C12:1), EC 2.3.1.41
   cis-dec-3-enoyl-[acyl-carrier protein] (n-C10:1) + H+ + Malonyl-[acyl-carrier protein] -> 3-oxo-cis-dodec-5-enoyl-[acyl-carrier protein] + acyl carrier protein + CO2  (cytosol)

54. 3-oxoacyl-[acyl-carrier-protein] synthase (n-C16:1), EC 2.3.1.41
   H+ + Malonyl-[acyl-carrier protein] + cis-tetradec-7-enoyl-[acyl-carrier protein] (n-C14:1) -> 3-oxo-cis-palm-9-eoyl-[acyl-carrier protein] + acyl carrier protein + CO2  (cytosol)

55. 3-oxoacyl-[acyl-carrier-protein] synthase (n-C18:1), EC 2.3.1.179
   H+ + cis-hexadec-9-enoyl-[acyl-carrier protein] (n-C16:1) + Malonyl-[acyl-carrier protein] -> 3-oxo-cis-vacc-11-enoyl-[acyl-carrier protein] + acyl carrier protein + CO2  (cytosol)

56. 3-methylbutanoyl-ACPmalonyl-[acyl-carrier-protein] C-acyltransferase (decarboxylating)
   3-methylbutanoyl-ACP,isovaleryl-ACP + H+ + Malonyl-[acyl-carrier protein] -> 5-methyl-3-oxo-hexanoyl-ACP + acyl carrier protein + CO2  (cytosol)
   Genes: unknown gene

57. 5-methyl-3-oxo-hexanoyl-ACPNADP+ oxidoreductase
   5-methyl-3-oxo-hexanoyl-ACP + H+ + NADPH <-> 5-methyl-3-hydroxy-hexanoyl-ACP + NADP+  (cytosol)
   Genes: g.2245.peg.1004

58. 5-methyl-3-hydroxy-hexanoyl-ACP hydro-lyase
   5-methyl-3-hydroxy-hexanoyl-ACP -> 5-methyl-trans-hex-2-enoyl-ACP + H2O  (cytosol)
   Genes: unknown gene

59. 5mthex2eACP[c][e]:nad[c]P+ oxidoreductase (A-specific)
   5-methyl-trans-hex-2-enoyl-ACP + H+ + NADPH -> 5-methyl-hexanoyl-ACP + NADP+  (cytosol)
   Genes: unknown gene

60. 5-methyl-hexanoyl-ACPmalonyl-[acyl-carrier-protein] C-acyltransferase (decarboxylating)
   5-methyl-hexanoyl-ACP + H+ + Malonyl-[acyl-carrier protein] -> 7-methyl-3-oxo-octanoyl-ACP + acyl carrier protein + CO2  (cytosol)
   Genes: unknown gene

61. 7-methyl-3-oxo-octanoyl-ACPNADP+ oxidoreductase
   7-methyl-3-oxo-octanoyl-ACP + H+ + NADPH <-> 7-methyl-3-hydroxy-octanoyl-ACP + NADP+  (cytosol)
   Genes: g.2245.peg.1004

62. 7-methyl-3-hydroxy-octanoyl-ACP hydro-lyase
   7-methyl-3-hydroxy-octanoyl-ACP -> 7-methyl-trans-oct-2-enoyl-ACP + H2O  (cytosol)
   Genes: unknown gene

63. 7mtoct2eACP[c][e]:nad[c]P+ oxidoreductase (A-specific)
   7-methyl-trans-oct-2-enoyl-ACP + H+ + NADPH -> 7-methyl-octanoyl-ACP + NADP+  (cytosol)
   Genes: unknown gene

64. 7-methyl-octanoyl-ACPmalonyl-[acyl-carrier-protein] C-acyltransferase (decarboxylating)
   7-methyl-octanoyl-ACP + H+ + Malonyl-[acyl-carrier protein] -> 9-methyl-3-oxo-decanoyl-ACP + acyl carrier protein + CO2  (cytosol)
   Genes: unknown gene

65. 9-methyl-3-oxo-decanoyl-ACPNADP+ oxidoreductase
   9-methyl-3-oxo-decanoyl-ACP + H+ + NADPH <-> 9-methyl-3-hydroxy-decanoyl-ACP + NADP+  (cytosol)
   Genes: g.2245.peg.1004

66. 9-methyl-3-hydroxy-decanoyl-ACP hydro-lyase
   9-methyl-3-hydroxy-decanoyl-ACP -> 9-methyl-trans-dec-2-enoyl-ACP + H2O  (cytosol)
   Genes: unknown gene

67. 9-methyl-trans-dec-2-enoyl-ACPNAD+ oxidoreductase (A-specific)
   9-methyl-trans-dec-2-enoyl-ACP + H+ + NADH -> 9-methyl-decanoyl-ACP + NAD+  (cytosol)
   Genes: unknown gene

68. 9-methyl-decanoyl-ACPmalonyl-[acyl-carrier-protein] C-acyltransferase (decarboxylating)
   9-methyl-decanoyl-ACP + H+ + Malonyl-[acyl-carrier protein] -> 11-methyl-3-oxo-dodecanoyl-ACP + acyl carrier protein + CO2  (cytosol)
   Genes: unknown gene

69. 11-methyl-3-oxo-dodecanoyl-ACPNADP+ oxidoreductase
   11-methyl-3-oxo-dodecanoyl-ACP + H+ + NADPH <-> 11-methyl-3-hydroxy-dodecanoyl-ACP + NADP+  (cytosol)
   Genes: g.2245.peg.1004

70. 11-methyl-3-hydroxy-dodecanoyl-ACP hydro-lyase
   11-methyl-3-hydroxy-dodecanoyl-ACP -> 11-methyl-trans-dodec-2-enoyl-ACP + H2O  (cytosol)
   Genes: unknown gene

71. 11-methyl-trans-dodec-2-enoyl-ACPNAD+ oxidoreductase (A-specific)
   11-methyl-trans-dodec-2-enoyl-ACP + H+ + NADH -> 11-methyl-dodecanoyl-ACP + NAD+  (cytosol)
   Genes: unknown gene

72. 4-methyl-3-oxo-hexanoyl-ACPmalonyl-[acyl-carrier-protein] C-acyltransferase (decarboxylating)
   2-methylbutanoyl-ACP,2-methylbutyryl-ACP + H+ + Malonyl-[acyl-carrier protein] -> 4-methyl-3-oxo-hexanoyl-ACP + acyl carrier protein + CO2  (cytosol)
   Genes: unknown gene

73. 4-methyl-3-oxo-hexanoyl-ACPNADP+ oxidoreductase
   4-methyl-3-oxo-hexanoyl-ACP + H+ + NADPH <-> 4-methyl-3-hydroxy-hexanoyl-ACP + NADP+  (cytosol)
   Genes: g.2245.peg.1004

74. 4-methyl-3-hydroxy-hexanoyl-ACP hydro-lyase
   4-methyl-3-hydroxy-hexanoyl-ACP -> 4-methyl-trans-hex-2-enoyl-ACP + H2O  (cytosol)
   Genes: unknown gene

75. 4mthex2eACP[c][e]:nad[c]P+ oxidoreductase (A-specific)
   4-methyl-trans-hex-2-enoyl-ACP + H+ + NADPH -> 4-methyl-hexanoyl-ACP + NADP+  (cytosol)
   Genes: unknown gene

76. 4-methyl-hexanoyl-ACPmalonyl-[acyl-carrier-protein] C-acyltransferase (decarboxylating)
   4-methyl-hexanoyl-ACP + H+ + Malonyl-[acyl-carrier protein] -> 6-methyl-3-oxo-octanoyl-ACP + acyl carrier protein + CO2  (cytosol)
   Genes: unknown gene

77. 6-methyl-3-oxo-octanoyl-ACPNADP+ oxidoreductase
   6-methyl-3-oxo-octanoyl-ACP + H+ + NADPH <-> 6-methyl-3-hydroxy-octanoyl-ACP + NADP+  (cytosol)
   Genes: g.2245.peg.1004

78. 6-methyl-3-hydroxy-octanoyl-ACP hydro-lyase
   6-methyl-3-hydroxy-octanoyl-ACP -> 6-methyl-trans-oct-2-enoyl-ACP + H2O  (cytosol)
   Genes: unknown gene

79. 6-methyl-trans-oct-2-enoyl-ACPNAD+ oxidoreductase (A-specific)
   6-methyl-trans-oct-2-enoyl-ACP + H+ + NADH -> 6-methyl-octanoyl-ACP + NAD+  (cytosol)
   Genes: unknown gene

80. 6-methyl-octanoyl-ACPmalonyl-[acyl-carrier-protein] C-acyltransferase (decarboxylating)
   6-methyl-octanoyl-ACP + H+ + Malonyl-[acyl-carrier protein] -> 8-methyl-3-oxo-decanoyl-ACP + acyl carrier protein + CO2  (cytosol)
   Genes: unknown gene

81. 8-methyl-3-oxo-decanoyl-ACPNADP+ oxidoreductase
   8-methyl-3-oxo-decanoyl-ACP + H+ + NADPH <-> 8-methyl-3-hydroxy-decanoyl-ACP + NADP+  (cytosol)
   Genes: g.2245.peg.1004

82. 8-methyl-3-hydroxy-decanoyl-ACP hydro-lyase
   8-methyl-3-hydroxy-decanoyl-ACP -> 8-methyl-trans-dec-2-enoyl-ACP + H2O  (cytosol)
   Genes: unknown gene

83. 8-methyl-trans-dec-2-enoyl-ACPNAD+ oxidoreductase (A-specific)
   8-methyl-trans-dec-2-enoyl-ACP + H+ + NADH -> 8-methyl-decanoyl-ACP + NAD+  (cytosol)
   Genes: unknown gene

84. 8-methyl-decanoyl-ACPmalonyl-[acyl-carrier-protein] C-acyltransferase (decarboxylating)
   8-methyl-decanoyl-ACP + H+ + Malonyl-[acyl-carrier protein] -> 10-methyl-3-oxo-dodecanoyl-ACP + acyl carrier protein + CO2  (cytosol)
   Genes: unknown gene

85. 10-methyl-3-oxo-dodecanoyl-ACPNADP+ oxidoreductase
   10-methyl-3-oxo-dodecanoyl-ACP + H+ + NADPH <-> 10-methyl-3-hydroxy-dodecanoyl-ACP + NADP+  (cytosol)
   Genes: g.2245.peg.1004

86. 10-methyl-3-hydroxy-dodecanoyl-ACP hydro-lyase
   10-methyl-3-hydroxy-dodecanoyl-ACP -> 10-methyl-trans-dodec-2-enoyl-ACP + H2O  (cytosol)
   Genes: unknown gene

87. 10mtddec2eACP[c][e]:nad[c]P+ oxidoreductase (A-specific)
   10-methyl-trans-dodec-2-enoyl-ACP + H+ + NADPH -> 10-methyl-dodecanoyl-ACP + NADP+  (cytosol)
   Genes: unknown gene

88. 3-hydroxyacyl-[acyl-carrier-protein] dehydratase (n-C14:1), EC 4.2.1.61
   (R)-3-hydroxy-cis-myristol-7-eoyl-[acyl-carrier protein] -> H2O + trans-3-cis-7-myristoleoyl-[acyl-carrier protein]  (cytosol)

89. enoyl-[acyl-carrier-protein] reductase (NADH) (n-C14:1), EC 1.3.1.9
   H+ + NADH + trans-3-cis-7-myristoleoyl-[acyl-carrier protein] -> NAD+ + cis-tetradec-7-enoyl-[acyl-carrier protein] (n-C14:1)  (cytosol)

90. 3-hydroxyacyl-[acyl-carrier-protein] dehydratase (n-C16:1), EC 4.2.1.61
   (R)-3-hydroxy-cis-palm-9-eoyl-[acyl-carrier protein] -> H2O + trans-3-cis-9-palmitoleoyl-[acyl-carrier protein]  (cytosol)

91. enoyl-[acyl-carrier-protein] reductase (NADH) (n-C16:1), EC 1.3.1.9
   H+ + NADH + trans-3-cis-9-palmitoleoyl-[acyl-carrier protein] -> cis-hexadec-9-enoyl-[acyl-carrier protein] (n-C16:1) + NAD+  (cytosol)

92. 3-hydroxyacyl-[acyl-carrier-protein] dehydratase (n-C18:1), EC 4.2.1.61
   (R)-3-hydroxy-cis-vacc-11-enoyl-[acyl-carrier protein] -> H2O + trans-3-cis-11-vacceoyl-[acyl-carrier protein]  (cytosol)

93. enoyl-[acyl-carrier-protein] reductase (NADH) (n-C18:1), EC 1.3.1.9
   H+ + NADH + trans-3-cis-11-vacceoyl-[acyl-carrier protein] -> NAD+ + cis-octadec-11-enoyl-[acyl-carrier protein] (n-C18:1)  (cytosol)

94. 10-methyl-3-oxo-undecanoyl-ACPNADP+ oxidoreductase
   10-methyl-3-oxo-undecanoyl-ACP + H+ + NADPH <-> 10-methyl-3-hydroxy-undecanoyl-ACP + NADP+  (cytosol)
   Genes: g.2245.peg.1004

95. 12-methyl-3-oxo-tridecanoyl-ACPNADP+ oxidoreductase
   12-methyl-3-oxo-tridecanoyl-ACP + H+ + NADPH <-> 12-methyl-3-hydroxy-tridecanoyl-ACP + NADP+  (cytosol)
   Genes: g.2245.peg.1004

96. 14-methyl-3-oxo-pentadecanoyl-ACPNADP+ oxidoreductase
   14-methyl-3-oxo-pentadecanoyl-ACP + H+ + NADPH <-> 14-methyl-3-hydroxy-pentadecanoyl-ACP + NADP+  (cytosol)
   Genes: g.2245.peg.1004

97. 4-methyl-3-oxo-pentanoyl-ACPNADP+ oxidoreductase
   4-methyl-3-oxo-pentanoyl-ACP + H+ + NADPH <-> 4-methyl-3-hydroxy-pentanoyl-ACP + NADP+  (cytosol)
   Genes: g.2245.peg.1004

98. 6-methyl-3-oxo-heptanoyl-ACPNADP+ oxidoreductase
   6-methyl-3-oxo-heptanoyl-ACP + H+ + NADPH <-> 6-methyl-3-hydroxy-heptanoyl-ACP + NADP+  (cytosol)
   Genes: g.2245.peg.1004

99. 8-methyl-3-oxo-nonanoyl-ACPNADP+ oxidoreductase
   8-methyl-3-oxo-nonanoyl-ACP + H+ + NADPH <-> 8-methyl-3-hydroxy-nonanoyl-ACP + NADP+  (cytosol)
   Genes: g.2245.peg.1004

100. 3-hydroxyacyl-CoA dehydrogenase (acetoacetyl-CoA), EC 1.1.1.35
   Acetoacetyl-CoA + H+ + NADH <-> (S)-3-hydroxybutanoyl-CoA(4-) + NAD+  (cytosol)
   Genes: (g.2245.peg.712 and unknown gene) or g.2245.peg.712

101. 3-hydroxyacyl-CoA dehydrogenase (3-oxohexanoyl-CoA), EC 1.1.1.211, 1.1.1.35
   3-Oxohexanoyl-CoA + H+ + NADH <-> (S)-3-Hydroxyhexanoyl-CoA + NAD+  (cytosol)
   Genes: (g.2245.peg.712 and unknown gene) or g.2245.peg.712

102. 3-hydroxyacyl-CoA dehydrogenase (3-oxooctanoyl-CoA), EC 1.1.1.211, 1.1.1.35
   3-Oxooctanoyl-CoA + H+ + NADH <-> (S)-3-Hydroxyoctanoyl-CoA + NAD+  (cytosol)
   Genes: (g.2245.peg.712 and unknown gene) or g.2245.peg.712

103. 3-hydroxyacyl-CoA dehydrogenase (3-oxodecanoyl-CoA), EC 1.1.1.211, 1.1.1.35
   3-Oxodecanoyl-CoA + H+ + NADH <-> (S)-3-Hydroxydecanoyl-CoA + NAD+  (cytosol)
   Genes: (unknown gene and g.2245.peg.712) or g.2245.peg.712

104. 3-hydroxyacyl-CoA dehydrogenase (3-oxododecanoyl-CoA), EC 1.1.1.211, 1.1.1.35
   3-Oxododecanoyl-CoA + H+ + NADH <-> (S)-3-Hydroxydodecanoyl-CoA + NAD+  (cytosol)
   Genes: (unknown gene and g.2245.peg.712) or g.2245.peg.712

105. 3-hydroxyacyl-CoA dehydrogenase (3-oxotetradecanoyl-CoA), EC 1.1.1.211, 1.1.1.35
   3-Oxotetradecanoyl-CoA + H+ + NADH <-> (S)-3-Hydroxytetradecanoyl-CoA + NAD+  (cytosol)
   Genes: (g.2245.peg.712 and unknown gene) or g.2245.peg.712

106. 3-hydroxyacyl-CoA dehydrogenase (3-oxohexadecanoyl-CoA), EC 1.1.1.211, 1.1.1.35
   3-oxopalmitoyl-CoA(4-) + H+ + NADH <-> (S)-3-Hydroxyhexadecanoyl-CoA + NAD+  (cytosol)
   Genes: (unknown gene and g.2245.peg.712) or g.2245.peg.712

107. 3-hydroxyacyl-CoA dehydrogenase (2-Methylacetoacetyl-CoA), EC 1.1.1.178, 1.1.1.35
   (2S,3S)-3-hydroxy-2-methylbutanoyl-CoA(4-) + NAD+ <-> 2-methylacetoacetyl-CoA(4-) + H+ + NADH  (cytosol)
   Genes: (g.2245.peg.712 and unknown gene) or g.2245.peg.712

108. 3-hydroxyadipyl-CoA dehydrogenase (NADH), EC 1.1.1.157, 1.1.1.35
   (3S)-3-Hydroxyadipyl-CoA + NAD+ -> H+ + NADH + 3-Oxoadipyl-CoA  (cytosol)
   Genes: (unknown gene and g.2245.peg.712) or g.2245.peg.712